MAGs_co_1366 (ParkinsonLab/ChickenGIT_modeling): adenosine deoxyribonucleotides de novo biosynthesis II
Organism: an organism or community that the file does not name
17 reactions and 3 genes.

- ATP + 2'-Deoxy-5-hydroxymethylcytidine-5'-diphosphate <-> ADP + 2'-Deoxy-5-hydroxymethylcytidine-5'-triphosphate in the cytosol. ATP:2'-deoxy-5-hydroxymethylcytidine-5'-diphosphate phosphotransferase (EC 2.7.4.6), encoded by MAGs_co_1366_fna60_3125_2709. KEGG R00139; MetaNetX MNXR106405.
- ATP + UDP <-> ADP + UTP in the cytosol. ATP:UDP phosphotransferase (EC 2.7.4.6), encoded by MAGs_co_1366_fna60_3125_2709. KEGG R00156; MetaNetX MNXR101935.
- ATP + GDP <-> ADP + GTP in the cytosol. ATP:GDP phosphotransferase (EC 2.7.4.6), encoded by MAGs_co_1366_fna60_3125_2709. KEGG R00330; MetaNetX MNXR96119.
- ATP + NDP <-> ADP + NTP in the cytosol. ATP:nucleoside-diphosphate phosphotransferase (EC 2.7.4.6), encoded by MAGs_co_1366_fna60_3125_2709. KEGG R00331; MetaNetX MNXR106478.
- ATP + CDP <-> ADP + CTP in the cytosol. ATP:CDP phosphotransferase (EC 2.7.4.6), encoded by MAGs_co_1366_fna60_3125_2709. KEGG R00570; MetaNetX MNXR101936.
- ATP + IDP <-> ADP + ITP in the cytosol. ATP:IDP phosphotransferase (EC 2.7.4.6), encoded by MAGs_co_1366_fna60_3125_2709. KEGG R00722; MetaNetX MNXR101941.
- ATP + dTDP <-> ADP + TTP in the cytosol. ATP:dTDP phosphotransferase (EC 2.7.4.6), encoded by MAGs_co_1366_fna60_3125_2709. KEGG R02093; MetaNetX MNXR101937.
- ATP + dIDP <-> ADP + dITP in the cytosol. ATP:dIDP phosphotransferase (EC 2.7.4.6), encoded by MAGs_co_1366_fna60_3125_2709. KEGG R03530; MetaNetX MNXR101934.
- ATP + dADP <-> ADP + dATP in the cytosol. ATP:dADP phosphotransferase (EC 2.7.4.6), encoded by MAGs_co_1366_fna60_3125_2709. KEGG R01137; MetaNetX MNXR101940.
- ATP + dGDP <-> ADP + dGTP in the cytosol. ATP:dGDP phosphotransferase (EC 2.7.4.6), encoded by MAGs_co_1366_fna60_3125_2709. KEGG R01857; MetaNetX MNXR96118.
- ATP + dCDP <-> ADP + dCTP in the cytosol. ATP:dCDP phosphotransferase (EC 2.7.4.6), encoded by MAGs_co_1366_fna60_3125_2709. KEGG R02326; MetaNetX MNXR101939.
- ATP + dUDP <-> ADP + dUTP in the cytosol. ATP:dUDP phosphotransferase (EC 2.7.4.6), encoded by MAGs_co_1366_fna60_3125_2709. KEGG R02331; MetaNetX MNXR101938.
- ADP + trdrd -> H2O + dADP + trdox in the cytosol. 2'-Deoxyadenosine 5'-diphosphate:oxidized-thioredoxin 2'-oxidoreductase (EC 1.17.4.1), encoded by MAGs_co_1366_fna22_4118_5926 and MAGs_co_1366_fna22_5954_6967. KEGG R02017; MetaNetX MNXR104060.
- H2O + trdox + 2'-Deoxyribonucleoside diphosphate <-> trdrd + Ribonucleoside diphosphate in the cytosol. 2'-Deoxyribonucleoside diphosphate:oxidized-thioredoxin 2'-oxidoreductase (EC 1.17.4.1), encoded by MAGs_co_1366_fna22_4118_5926 and MAGs_co_1366_fna22_5954_6967. KEGG R04294; MetaNetX MNXR108790.
- GDP + trdrd -> H2O + dGDP + trdox in the cytosol. 2'-Deoxyguanosine 5'-diphosphate:oxidized-thioredoxin 2'-oxidoreductase (EC 1.17.4.1), encoded by MAGs_co_1366_fna22_4118_5926 and MAGs_co_1366_fna22_5954_6967. KEGG R02019; MetaNetX MNXR104062.
- UDP + trdrd -> H2O + dUDP + trdox in the cytosol. 2'-Deoxyuridine 5'-diphosphate:oxidized-thioredoxin 2'-oxidoreductase (EC 1.17.4.1), encoded by MAGs_co_1366_fna22_4118_5926 and MAGs_co_1366_fna22_5954_6967. KEGG R02018; MetaNetX MNXR104066.
- CDP + trdrd -> H2O + dCDP + trdox in the cytosol. 2'-Deoxycytidine diphosphate:oxidized-thioredoxin 2'-oxidoreductase (EC 1.17.4.1), encoded by MAGs_co_1366_fna22_4118_5926 and MAGs_co_1366_fna22_5954_6967. KEGG R02024; MetaNetX MNXR104064.

Genes: MAGs_co_1366_fna60_3125_2709, MAGs_co_1366_fna22_4118_5926, MAGs_co_1366_fna22_5954_6967